# RNA polymerase - Pseudomonas monteilii SB3101
KEGG pathway pmot03020
Organism: Pseudomonas monteilii SB3101 (Prokaryotes > Bacteria > other Gammaproteobacteria > Pseudomonas)
Derived from the reference map by orthology, which does not show that the pathway is active here.
Class: Genetic Information Processing > Transcription

## Genes
rpoB (X970_00640): DNA-directed RNA polymerase subunit beta [K03043; EC 2.7.7.6]
X970_00645: DNA-directed RNA polymerase subunit beta' [K03046; EC 2.7.7.6]
X970_00800: DNA-directed RNA polymerase subunit alpha [K03040; EC 2.7.7.6]
X970_25085: DNA-directed RNA polymerase subunit omega [K03060; EC 2.7.7.6]
